Metabolite Repair in an organism or community that the file does not name
Subsystem of SRR9275332.asm1 (Gibbons-Lab/2021_microbiome_course_data), a genome-scale metabolic model of an organism or community that the file does not name. It holds 8 reactions and 1 gene.
The model file names no subsystems; reactions are grouped by the subsystem or pathway that their identifiers have in BiGG, VMH, KEGG or MetaCyc, so a group may be only a fragment of its pathway.

reaction | equation | compartment | EC | gene rule | PMID
NADH hydratase | H2O + NADH → (R)-NADHX | cytosol | - | k141_40_80 (can also be spontaneous) | -
NADHX epimerase | Adenosine 5'-(3-{5-[(2S)-5-carbamoyl-2-hydroxy-3,4-dihydropyridin-1-yl]-5-deoxy-?-D-ribofuranosyl} dihydrogen diphosphate) ⇌ (R)-NADHX | cytosol | - | - | -
NADH hydratase | H2O + NADH → Adenosine 5'-(3-{5-[(2S)-5-carbamoyl-2-hydroxy-3,4-dihydropyridin-1-yl]-5-deoxy-?-D-ribofuranosyl} dihydrogen diphosphate) | cytosol | - | k141_40_80 (can also be spontaneous) | -
NADHX dehydratase | ADP + Adenosine 5'-(3-{5-[(2S)-5-carbamoyl-2-hydroxy-3,4-dihydropyridin-1-yl]-5-deoxy-?-D-ribofuranosyl} dihydrogen diphosphate) → AMP + H+ + NADH + Phosphate | cytosol | - | - | -
NADPH hydratase | H2O + NADPH → (R)-NADPHX | cytosol | - | k141_40_80 (can also be spontaneous) | -
NADPHX epimerase | (R)-NADPHX ⇌ (S)-NADPHX | cytosol | - | - | -
NADPHX dehydratase | ADP + (S)-NADPHX → AMP + H+ + NADPH + Phosphate | cytosol | - | - | -
NADPH hydratase | H2O + NADPH → (S)-NADPHX | cytosol | - | k141_40_80 (can also be spontaneous) | -